Fructose and mannose metabolism in an organism or community that the file does not name
Subsystem of HOT1A3_carveme_annotations_nogap_model_SEED_model (wosnat/HOT1A3-model), a genome-scale metabolic model of an organism or community that the file does not name. It holds 5 reactions and 5 genes.
The model file names no subsystems; reactions are grouped by the subsystem or pathway that their identifiers have in BiGG, VMH, KEGG or MetaCyc, so a group may be only a fragment of its pathway.

- D-fructose-1-phosphate <=> Glycerone-phosphate + D-Glyceraldehyde in the cytosol_0. D-Fructose 1-phosphate D-glyceraldehyde-3-phosphate-lyase (EC 4.1.2.13), encoded by ACZ81_RS03955.
- L-Fuculose1-phosphate <=> Glycerone-phosphate + L-Lactaldehyde in the cytosol_0. L-Fuculose-1-phosphate lactaldehyde-lyase (EC 4.1.2.17), encoded by ACZ81_RS03225.
- D-mannose-6-phosphate <=> D-Mannose1-phosphate in the cytosol_0. D-Mannose 6-phosphate 1,6-phosphomutase (EC 5.4.2.8), encoded by ACZ81_RS17260 or ACZ81_RS09755.
- GTP + D-Mannose1-phosphate => PPi + GDP-mannose in the cytosol_0. GTP:alpha-D-mannose-1-phosphate guanylyltransferase (EC 2.7.7.13), encoded by ACZ81_RS07965.
- GDP + D-Mannose1-phosphate => Phosphate + GDP-mannose in the cytosol_0. GDP:D-mannose-1-phosphate guanylyltransferase (EC 2.7.7.22), encoded by ACZ81_RS07965.